A KEGG organism pathway
Organism: Achromobacter sp. PD1 (Prokaryotes > Bacteria > Betaproteobacteria > Achromobacter)
Derived from the reference map by orthology, which does not show that the pathway is active here.
Only part of this genome's gene assignments is listed here.

## Reactions
  5-Oxopentanoate <=> Glutarate. 5-Oxopentanoate + NAD+ + H2O <=> Glutarate + NADH + H+ (R02401, EC 1.2.1.20). Catalysed by succinate-semialdehyde dehydrogenase / glutarate-semialdehyde dehydrogenase: ACM1PE_29400.
  Crotonoyl-CoA => (S)-3-Hydroxybutanoyl-CoA. (S)-3-Hydroxybutanoyl-CoA <=> Crotonoyl-CoA + H2O (R03026, EC 4.2.1.17). Catalysed by enoyl-CoA hydratase: ACM1PE_27100.
  [Dihydrolipoyllysine-residue succinyltransferase] S-glutaryldihydrolipoyllysine => Glutaryl-CoA. Glutaryl-CoA + Enzyme N6-(dihydrolipoyl)lysine <=> CoA + [Dihydrolipoyllysine-residue succinyltransferase] S-glutaryldihydrolipoyllysine (R02571, EC 2.3.1.61). Catalysed by 2-oxoglutarate dehydrogenase E2 component (dihydrolipoamide succinyltransferase): odhB (ACM1PE_04010).

This pathway is Lysine degradation - Achromobacter sp. PD1.
KEGG pathway acpd00310
Class: Metabolism > Amino acid metabolism
